Benzoate degradation in Acinetobacter lwoffii
Subsystem of 28090.0 (lanl/friendlyNets), a genome-scale metabolic model of Acinetobacter lwoffii. It holds 8 reactions and 14 genes.
The model file names no subsystems; reactions are grouped by the subsystem or pathway that their identifiers have in BiGG, VMH, KEGG or MetaCyc, so a group may be only a fragment of its pathway.

reaction | equation | compartment | EC | gene rule | PMID
(S)-3-Hydroxybutanoyl-CoA:NADP+ oxidoreductase | NADP + (S)-3-Hydroxybutyryl-CoA ⇌ NADPH + Acetoacetyl-CoA + H+ | cytosol | 1.1.1.157 | QKU21589.1 | -
benzoate 1,2-dioxygenase | Benzoate + NADH + O2 + H+ → NAD + cis-1,2-dihydroxybenzoate | cytosol | 1.14.12.10 | QKU21522.1 or QKU21520.1 or QKU21521.1 | -
(1R,6S)-1,6-dihydroxycyclohexa-2,4-diene-1-carboxylate:NAD+ oxidoreductase (decarboxylating) | cis-1,2-dihydroxybenzoate + NAD → Catechol + NADH + CO2 | cytosol | 1.3.1.25 | QKU21519.1 | -
Catechol:oxygen 1,2-oxidoreductase(decyclizing) | O2 + Catechol → 2 H+ + cis,cis-Muconate | cytosol | 1.13.11.1 | QKU21523.1 | -
4-Carboxymuconolactone carboxy-lyase | 4-Carboxymuconolactone + H+ → CO2 + 3-oxoadipate-enol-lactone | cytosol | 4.1.1.44 | QKU22119.1 | -
4-Carboxymethylbut-3-en-4-olide enol-lactonohydrolase | H2O + 3-oxoadipate-enol-lactone → H+ + 3-Oxoadipate | cytosol | 3.1.1.24 | QKU21514.1 | -
Succinyl-CoA:3-oxoadipate CoA-transferase | 3-Oxoadipate + 5 H+ + Succinyl-CoA ⇌ 3-Oxoadipyl-CoA + Succinate | cytosol | 2.8.3.6 | QKU22023.1 or QKU22024.1 or QKU21516.1 or QKU21583.1 or QKU21582.1 or QKU21517.1 | -
rxn03898 | NADPH + O2 + H+ + Benzoate → NADP + cis-1,2-dihydroxybenzoate | cytosol | 1.14.12.10 | QKU21522.1 or QKU21521.1 | -